Cardiolipin Biosynthesis CL(i-12:0/14:0/21:0/25:0) (SMP0310037)

Organism: Mus musculus
Category: Metabolite Pathway / Metabolic

Description
Cardiolipin (CL) is an important component of the inner mitochondrial membrane where it constitutes about 20% of the total lipid composition. It is essential for the optimal function of numerous enzymes that are involved in mitochondrial energy metabolism (Wikipedia). Cardiolipin biosynthesis occurs mainly in the mitochondria, but there also exists an alternative synthesis route for CDP-diacylglycerol that takes place in the endoplasmic reticulum. This second route may supplement this pathway. All membrane-localized enzymes are coloured dark green in the image. First, dihydroxyacetone phosphate (or glycerone phosphate) from glycolysis is used by the cytosolic enzyme glycerol-3-phosphate dehydrogenase [NAD(+)] to synthesize sn-glycerol 3-phosphate. Second, the mitochondrial outer membrane enzyme glycerol-3-phosphate acyltransferase esterifies an acyl-group to the sn-1 position of sn-glycerol 3-phosphate to form 1-acyl-sn-glycerol 3-phosphate (lysophosphatidic acid or LPA). Third, the enzyme 1-acyl-sn-glycerol-3-phosphate acyltransferase converts LPA into phosphatidic acid (PA or 1,2-diacyl-sn-glycerol 3-phosphate) by esterifying an acyl-group to the sn-2 position of the glycerol backbone. PA is then transferred to the inner mitochondrial membrane to continue cardiolipin synthesis. Fourth, magnesium-dependent phosphatidate cytidylyltransferase catalyzes the conversion of PA into CDP-diacylglycerol. Fifth, CDP-diacylglycerol--glycerol-3-phosphate 3-phosphatidyltransferase synthesizes phosphatidylglycerophosphate (PGP). Sixth, phosphatidylglycerophosphatase and protein-tyrosine phosphatase dephosphorylates PGP to form phosphatidylglycerol (PG). Last, cardiolipin synthase catalyzes the synthesis of cardiolipin by transferring a phosphatidyl group from a second CDP-diacylglycerol to PG. It requires a divalent metal cation cofactor.

References
PMID 3027100, PMID 3755721, PMID 3015943, PMID 1721057, PMID 16682971, PMID 16141072